Phosphatidylethanolamine Biosynthesis PE(22:6(4Z,7Z,10Z,13Z,16Z,19Z)/18:3(6Z,9Z,12Z)) (SMP0150869, PW152538)

Organism: Bos taurus
Category: Metabolite Pathway / Metabolic
Propagated by homology from SMP0015818

Summary
Phosphatidylethanolamines (PE) are a class of phospholipids that incorporate a phosphoric acid headgroup into a diacylglycerol backbone. They are the second most abundant phospholipid in eukaryotic cell membranes, and contrary to phosphatidylcholine, it is concentrated with phosphatidylserine in the cell membrane's inner leaflet. In Homo sapiens, there exist two phosphatidylethanolamine biosynthesis pathways. In the visualization, all enzymes that are dark green in colour are membrane-localized. The first pathway synthesizes phosphatidylethanolamine from ethanolamine via the Kennedy pathway. First, the cytosol-localized enzyme choline/ethanolamine kinase catalyzes the conversion of choline into phosphocholine. Second, choline-phosphate cytidylyltransferase, localized to the endoplasmic reticulum membrane, catalyzes the conversion of phosphocholine to CDP-choline. Last, choline/ethanolaminephosphotransferase catalyzes phosphatidylcholine biosynthesis from CDP-choline. It requires either magnesium or manganese ions as cofactors. Phosphatidylethanolamine is also synthesized from phosphatidylserine at the mitochondrial inner membrane by phosphatidylserine decarboxylase. Phosphatidylserine, itself, is synthesized using a base-exchange reaction with phosphatidylcholine. This reaction is catalyzed by phosphatidylserine synthase which is located in the endoplasmic reticulum membrane.

Reactions among these elements
1. Ethanolamine + Adenosine triphosphate => O-Phosphoethanolamine + Adenosine diphosphate + Hydrogen Ion; catalyst: Choline/ethanolamine kinase
2. Cytidine triphosphate + O-Phosphoethanolamine => Pyrophosphate + CDP-ethanolamine; catalyst: Ethanolamine-phosphate cytidylyltransferase (PCYT2)
3. CDP-ethanolamine + DG(22:6(4Z,7Z,10Z,13Z,16Z,19Z)/18:3(6Z,9Z,12Z)/0:0) => Cytidine monophosphate + PE(22:6(4Z,7Z,10Z,13Z,16Z,19Z)/18:3(6Z,9Z,12Z)); catalyst: Choline/ethanolaminephosphotransferase
4. PC(22:6(4Z,7Z,10Z,13Z,16Z,19Z)/18:3(6Z,9Z,12Z)) + L-Serine => Choline + PS(22:6(4Z,7Z,10Z,13Z,16Z,19Z)/18:3(6Z,9Z,12Z)); catalyst: Phosphatidylserine synthase
5. PS(22:6(4Z,7Z,10Z,13Z,16Z,19Z)/18:3(6Z,9Z,12Z)) => PE(22:6(4Z,7Z,10Z,13Z,16Z,19Z)/18:3(6Z,9Z,12Z)) + Carbon dioxide; catalyst: Phosphatidylserine decarboxylase

Proteins
Ethanolamine-phosphate cytidylyltransferase (PCYT2, Q5EA75)

Metabolites
Adenosine diphosphate; Adenosine triphosphate; Carbon dioxide; CDP-ethanolamine; Choline; Cytidine monophosphate; Cytidine triphosphate; DG(22:6(4Z,7Z,10Z,13Z,16Z,19Z)/18:3(6Z,9Z,12Z)/0:0); Ethanolamine; Hydrogen Ion; L-Serine; O-Phosphoethanolamine; PC(22:6(4Z,7Z,10Z,13Z,16Z,19Z)/18:3(6Z,9Z,12Z)); PE(22:6(4Z,7Z,10Z,13Z,16Z,19Z)/18:3(6Z,9Z,12Z)); Phosphatidylcholine; PS(22:6(4Z,7Z,10Z,13Z,16Z,19Z)/18:3(6Z,9Z,12Z)); Pyrophosphate

References
PMID 19393038, PMID 16305752, PMID 6859873